One subsystem of 604330.0 (lanl/friendlyNets), a genome-scale metabolic model of Parafannyhessea umbonata: 3 reactions.
The model file names no subsystems; reactions are grouped by the subsystem or pathway that their identifiers have in BiGG, VMH, KEGG or MetaCyc, so a group may be only a fragment of its pathway.

- DIHYDROLIPOYL-GCVH + NAD → PROTEIN-LIPOYLLYSINE + NADH + H+ in the cytosol. RXN-8629 (EC 1.8.1.4), no gene assigned.
- Glycine + H+ + PROTEIN-LIPOYLLYSINE → CO2 + AMINOMETHYLDIHYDROLIPOYL-GCVH in the cytosol. glycine:H-protein-lipoyllysine oxidoreductase (decarboxylating, acceptor-amino-methylating) (EC 1.4.4.2), no gene assigned.
- AMINOMETHYLDIHYDROLIPOYL-GCVH + Tetrahydrofolate → NH3 + 5-10-Methylenetetrahydrofolate + DIHYDROLIPOYL-GCVH in the cytosol. [protein]-8-S-aminomethyldihydrolipoyllysine:tetrahydrofolate aminomethyltransferase (ammonia-forming) (EC 2.1.2.10), no gene assigned.

Subsystem: glycine biosynthesis II